ATP-driven transport in an organism or community that the file does not name
Subsystem of SRR9206497.asm1 (Gibbons-Lab/2021_microbiome_course_data), a genome-scale metabolic model of an organism or community that the file does not name. It holds 10 reactions and 7 genes.
The model file names no subsystems; reactions are grouped by the subsystem or pathway that their identifiers have in BiGG, VMH, KEGG or MetaCyc, so a group may be only a fragment of its pathway.

- L-Arginine [extracellular space] + ATP [cytosol] + H2O [cytosol] => ADP [cytosol] + L-Arginine [cytosol] + H+ [cytosol] + Phosphate [cytosol]. L-arginine transport via ABC system (EC 3.6.3.21), encoded by k141_35_13 or k141_42_127 or k141_72_8 or k141_76_77.
- L-Asparagine [extracellular space] + ATP [cytosol] + H2O [cytosol] => ADP [cytosol] + L-Asparagine [cytosol] + H+ [cytosol] + Phosphate [cytosol]. L-asparagine transport via ABC system, encoded by k141_42_127 or k141_72_8 or k141_76_77.
- ATP [cytosol] + Glycine [extracellular space] + H2O [cytosol] => ADP [cytosol] + Glycine [cytosol] + H+ [cytosol] + Phosphate [cytosol]. Glycine transport via ABC system, encoded by k141_42_127 or k141_72_8 or k141_76_77.
- ATP [cytosol] + H2O [cytosol] + L-Lysine [extracellular space] => ADP [cytosol] + H+ [cytosol] + L-Lysine [cytosol] + Phosphate [cytosol]. L-lysine transport via ABC system (EC 3.6.3.21), encoded by k141_42_127 or k141_72_8 or k141_76_77.
- ATP [cytosol] + H2O [cytosol] + Sodium [extracellular space] => ADP [cytosol] + H+ [cytosol] + Sodium [cytosol] + Phosphate [cytosol]. NAabc, encoded by k141_100_50 or k141_43_19.
- ATP [cytosol] + H2O [cytosol] + L-Phenylalanine [extracellular space] => ADP [cytosol] + H+ [cytosol] + L-Phenylalanine [cytosol] + Phosphate [cytosol]. PHEabc, encoded by k141_42_127 or k141_72_8 or k141_76_77.
- ATP [cytosol] + H2O [cytosol] + L-Serine [extracellular space] => ADP [cytosol] + H+ [cytosol] + Phosphate [cytosol] + L-Serine [cytosol]. L-serine transport via ABC system, encoded by k141_42_127 or k141_72_8 or k141_76_77.
- ATP [cytosol] + H2O [cytosol] + L-Threonine [extracellular space] => ADP [cytosol] + H+ [cytosol] + Phosphate [cytosol] + L-Threonine [cytosol]. L-threonine transport via ABC system, encoded by k141_42_127 or k141_59_14 or k141_72_8 or k141_76_77.
- ATP [cytosol] + H2O [cytosol] + L-Tryptophan [extracellular space] => ADP [cytosol] + H+ [cytosol] + Phosphate [cytosol] + L-Tryptophan [cytosol]. TRPabc, encoded by k141_42_127 or k141_72_8 or k141_76_77.
- ATP [cytosol] + H2O [cytosol] + L-Tyrosine [extracellular space] => ADP [cytosol] + H+ [cytosol] + Phosphate [cytosol] + L-Tyrosine [cytosol]. TYRabc, encoded by k141_42_127 or k141_72_8 or k141_76_77.

Genes: k141_35_13, k141_42_127, k141_72_8, k141_76_77, k141_100_50, k141_43_19, k141_59_14